One subsystem of Path2Models BMID000000142740, a genome-scale metabolic model of Bacillus thuringiensis serovar thuringiensis str. IS5056: 26 reactions and 35 genes.
The model assigns no subsystems; reactions are grouped by the KEGG pathway of their KEGG reaction, so a group may be only a fragment of its pathway. Arrows are two-way because the pipeline did not curate directions.

reaction | equation | compartment | EC | gene rule | PMID
selenophosphate:L-seryl-tRNASec selenium transferase | H(+) + phosphate + L-selenocysteinyl-tRNA(Sec) <-> selenophosphate + L-seryl-tRNA(Sec) | intracellular | 2.9.1.1 | H175_ch4954 | -
L-serine:tRNASec ligase (AMP-forming) | H(+) + ATP + L-serine + tRNA(Sec) <-> diphosphate(3-) + AMP + L-seryl-tRNA(Sec) | intracellular | 6.1.1.11 | H175_ch0012 | -
L-Isoleucine:tRNA(Ile) ligase (AMP-forming) | H(+) + diphosphate(3-) + AMP + L-isoleucyl-tRNA(Ile) <-> L-isoleucine zwitterion + ATP + tRNA(Ile) | intracellular | 6.1.1.5 | H175_ch2142 or H175_ch3958 | -
L-Asparagine:tRNA(Asn) ligase (AMP-forming) | H(+) + diphosphate(3-) + AMP + Asn-tRNA(Asn) <-> L-asparagine zwitterion + ATP + tRNA(Asn) | intracellular | 6.1.1.22 | H175_ch4651 | -
L-Aspartate:tRNAAsp ligase (AMP-forming) | ATP + L-aspartate(1-) + tRNA(Asn) <-> diphosphate(3-) + AMP + L-aspartyl-tRNA(Asn) | intracellular | 6.1.1.-, 6.1.1.23 | H175_ch2148 | -
L-Aspartate:tRNA(Asp) ligase (AMP-forming) | ATP + L-aspartate(1-) + tRNA(Asp) <-> diphosphate(3-) + AMP + L-aspartyl-tRNA(Asn) | intracellular | 6.1.1.12, 6.1.1.23 | H175_ch4488 or H175_ch2148 | -
Asp-tRNA(Asn):L-glutamine amido-ligase (ADP-forming) | H2O + ATP + L-glutamine zwitterion + L-aspartyl-tRNA(Asn) <-> 2 H(+) + ADP + L-glutamate + Asn-tRNA(Asn) + phosphate | intracellular | 6.3.5.6 | H175_ch0296 or H175_ch0297 or H175_ch0298 | -
Glu-tRNA(Gln):L-glutamine amido-ligase(ADP-forming) | H2O + ATP + L-glutamine zwitterion + L-glutamyl-tRNA(Glu) <-> 2 H(+) + ADP + L-glutamate + Gln-tRNA(Gln) + phosphate | intracellular | 6.3.5.7 | H175_ch0296 or H175_ch0297 or H175_ch0298 | -
L-Glutamate:tRNA(Gln) ligase (AMP-forming) | H(+) + ATP + tRNA(Gln) + L-glutamate <-> diphosphate(3-) + AMP + L-glutamyl-tRNA(Glu) | intracellular | 6.1.1.24 | H175_ch0084 | -
L-glutamate:tRNA(Glu) ligase (AMP-forming) | ATP + L-glutamate + tRNA(Glu) <-> diphosphate(3-) + AMP + L-glutamyl-tRNA(Glu) | intracellular | 6.1.1.17, 6.1.1.24 | H175_ch0084 | -
L-Histidine:tRNA(His) ligase (AMP-forming) | H(+) + diphosphate(3-) + AMP + L-histidyl-tRNA(His) <-> L-histidine zwitterion + ATP + tRNA(His) | intracellular | 6.1.1.21 | H175_ch3297 or H175_ch4489 | -
L-Phenylalanine:tRNA(Ala) ligase (AMP-forming) | H(+) + diphosphate(3-) + AMP + L-phenylalanyl-tRNA(Phe) <-> ATP + tRNA(Phe) + L-phenylalanine | intracellular | 6.1.1.20 | H175_ch4652 or H175_ch4653 | -
L-Arginine:tRNA(Arg) ligase (AMP-forming) | 2 H(+) + diphosphate(3-) + AMP + Arg-tRNA(Arg) <-> ATP + L-argininium(1+) + tRNA(Arg) | intracellular | 6.1.1.19 | H175_ch2139 or H175_ch5494 | -
L-Cysteine:tRNA(Cys) ligase (AMP-forming) | H(+) + ATP + L-cysteine zwitterion + tRNA(Cys) <-> diphosphate(3-) + AMP + L-cysteinyl-tRNA(Cys) | intracellular | 6.1.1.16 | H175_ch0086 | -
glycine:tRNA(Gly) ligase (AMP-forming) | H(+) + diphosphate(3-) + AMP + glycyl-tRNA(Gly) <-> glycine + ATP + tRNA(Gly) | intracellular | 6.1.1.14 | H175_ch5000 | -
L-Serine:tRNA(Ser) ligase (AMP-forming) | H(+) + diphosphate(3-) + AMP + L-seryl-tRNA(Ser) <-> ATP + L-serine + tRNA(Ser) | intracellular | 6.1.1.11 | H175_ch0012 | -
L-Methionine:tRNAMet ligase (AMP-forming) | H(+) + diphosphate(3-) + AMP + Met-tRNA(Met) <-> ATP + L-methionine zwitterion + tRNA(Met) | intracellular | 6.1.1.10 | H175_ch0033 or H175_ch5177 | -
L-Valine:tRNAVal ligase (AMP-forming) | H(+) + diphosphate(3-) + AMP + L-valyl-tRNA(Val) <-> L-valine zwitterion + ATP + tRNA(Val) | intracellular | 6.1.1.9 | H175_ch4541 | -
L-Alanine:tRNA(Ala) ligase (AMP-forming) | H(+) + diphosphate(3-) + AMP + Ala-tRNA(Ala) <-> ATP + L-alanine zwitterion + tRNA(Ala) | intracellular | 6.1.1.7 | H175_ch4474 | -
L-Lysine:tRNALys ligase (AMP-forming) | H(+) + ATP + L-lysinium(1+) + MNXM95609 <-> diphosphate(3-) + AMP + L-lysyl-tRNA(Lys) | intracellular | 6.1.1.6 | H175_ch0072 or H175_ch2565 | -
L-Leucine:tRNA(Leu) ligase (AMP-forming) | H(+) + diphosphate(3-) + AMP + Leu-tRNA(Leu) <-> L-leucine zwitterion + ATP + tRNA(Leu) | intracellular | 6.1.1.4 | H175_ch4838 | -
L-Threonine:tRNA(Thr) ligase (AMP-forming) | H(+) + diphosphate(3-) + AMP + L-threonyl-tRNA(Thr) <-> L-threonine zwitterion + ATP + tRNA(Thr) | intracellular | 6.1.1.3 | H175_ch2319 or H175_ch4668 | -
L-Tryptophan -tRNA(Trp) ligase (AMP-forming) | H(+) + diphosphate(3-) + AMP + L-tryptophyl-tRNA(Trp) <-> ATP + tRNA(Trp) + L-tryptophan zwitterion | intracellular | 6.1.1.2 | H175_ch1128 or H175_ch3325 | -
L-Tyrosine:tRNA(Tyr) ligase (AMP-forming) | H(+) + diphosphate(3-) + AMP + L-tyrosyl-tRNA(Tyr) <-> ATP + L-tyrosine zwitterion + tRNA(Tyr) | intracellular | 6.1.1.1 | H175_ch4755 or H175_ch5213 | -
L-proline:tRNA(Pro) ligase (AMP-forming) | H(+) + diphosphate(3-) + AMP + L-prolyl-tRNA(Pro) <-> L-proline + ATP + tRNA(Pro) | intracellular | 6.1.1.15 | H175_ch0383 or H175_ch3878 | -
10-Formyltetrahydrofolate:L-methionyl-tRNA N-formyltransferase | (6S)-5,6,7,8-tetrahydrofolate + N-formylmethionyl-tRNA(fMet) <-> 10-formyltetrahydrofolate(2-) + Met-tRNA(Met) | intracellular | 2.1.2.9 | H175_ch3926 | -

Subsystem: Aminoacyl-tRNA biosynthesis